Alanine and Aspartate Metabolism in Saccharomyces cerevisiae S288C
Subsystem of iMM904 (cselig/COBRApy_tools), a genome-scale metabolic model of Saccharomyces cerevisiae S288C. It holds 9 reactions and 11 genes.

reaction | equation | compartment | EC | gene rule | PMID
ALATA_L: L alanine transaminase | 2 Oxoglutarate + L Alanine <=> L Glutamate + Pyruvate | cytosol | 2.6.1.2 | ALT2 | -
ASPTA: aspartate transaminase | 2 Oxoglutarate + L Aspartate <=> L Glutamate + Oxaloacetate | cytosol | 2.6.1.1 | AAT2 | -
ALATA_Lm: L alanine transaminase mitochondrial | 2 Oxoglutarate + L Alanine <=> L Glutamate + Pyruvate | mitochondria | 2.6.1.2 | ALT1 | -
ASPTAm: aspartate transaminase | 2 Oxoglutarate + L Aspartate <=> L Glutamate + Oxaloacetate | mitochondria | 2.6.1.1 | AAT1 | -
ASNS1: asparagine synthase glutamine hydrolysing | L Aspartate + ATP + L Glutamine + H2O => AMP + L Asparagine + L Glutamate + H + Diphosphate | cytosol | 6.3.5.4 | YML096W or ASN2 or ASN1 | -
ASPKi: aspartate kinase irreversible | L Aspartate + ATP => 4 Phospho L aspartate + ADP | cytosol | 2.7.2.4 | HOM3 | -
ASADi: aspartate semialdehyde dehydrogenase irreversible | 4 Phospho L aspartate + H + Nicotinamide adenine dinucleotide phosphate reduced => L Aspartate 4 semialdehyde + NADP+ + Phosphate | cytosol | 1.2.1.11 | HOM2 | -
ASPTAp: aspartate transaminase peroxisomal | 2 Oxoglutarate + L Aspartate <=> L Glutamate + Oxaloacetate | peroxisome | 2.6.1.1 | AAT2 | -
HCYSMT: homocysteine S methyltransferase | S Adenosyl L methionine + L Homocysteine => S Adenosyl L homocysteine + H + L Methionine | cytosol | 2.1.1.10 | SAM4 or MHT1 | -

Genes: ALT2, ALT1, HOM2, YML096W, ASN2, ASN1, HOM3, AAT2, AAT1, SAM4, MHT1